28188.12 (emmamglass/ProbioticsAndWomensHealth): Glutathione metabolism
Organism: Capnocytophaga canimorsus
4 reactions and 8 genes.
The model file names no subsystems; reactions are grouped by the subsystem or pathway that their identifiers have in BiGG, VMH, KEGG or MetaCyc, so a group may be only a fragment of its pathway.
Identifiers like ccm:Ccan_18200 are KEGG genes, often of other species, which seem to stand in for this genome's matching genes.

1. Cytosol Aminopeptidase, EC 3.4.11.1, 3.4.11.2, 3.4.11.23
   R-S-Cysteinylglycine + H2O <=> Glycine + R-S-Alanine  (cytosol)
   Genes: ccm:Ccan_18200 or nur:ATY38_14835 or ccyn:CGC48_05035 or aman:B6F84_01455 or ccm:Ccan_15100 or nco:AAW31_09975

2. L-cysteinylglycine dipeptidase, EC 3.4.11.1, 3.4.11.2, 3.4.11.23
   Cys-Gly + H2O <=> L-Cysteine + Glycine  (cytosol)
   Genes: ccm:Ccan_18200 or nur:ATY38_14835 or ccyn:CGC48_05035 or aman:B6F84_01455 or ccm:Ccan_15100 or nco:AAW31_09975

3. GLUTATHIONE PEROXIDASE 6, EC 1.11.1.9
   H2O2 + 2 GSH => 2 H2O + Oxidized glutathione  (cytosol)
   Genes: ccyn:CGC48_03060

4. Isocitrate Dehydrogenase (Nadp+), EC 1.1.1.42
   NADP + Isocitrate => NADPH + CO2 + 2-Oxoglutarate  (cytosol)
   Genes: ccm:Ccan_12080

Genes: ccm:Ccan_18200, nur:ATY38_14835, ccyn:CGC48_05035, aman:B6F84_01455, ccm:Ccan_15100, nco:AAW31_09975, ccyn:CGC48_03060, ccm:Ccan_12080